Peptidoglycan biosynthesis - Methylomonas sp. LL1
KEGG pathway mell00550
Organism: Methylomonas sp. LL1 (Prokaryotes > Bacteria > other Gammaproteobacteria > Methylomonas)
Projected from a reference pathway through KEGG orthologs, so not all of it need apply to this organism.
Class: Metabolism > Glycan biosynthesis and metabolism

Peptidoglycan is a macromolecule made of long aminosugar strands cross-linked by short peptides. It forms the cell wall in bacteria surrounding the cytoplasmic membrane. The glycan strands are typically comprised of repeating N-acetylglucosamine (GlcNAc) and N-acetylmuramic acid (MurNAc) disaccharides. Each MurNAc is linked to a peptide of three to five amino acid residues. Disaccharide subunits are first assembled on the cytoplasmic side of the bacterial membrane on a polyisoprenoid anchor (lipid I and II). Polymerization of disaccharide subunits by transglycosylases and cross-linking of glycan strands by transpeptidases occur on the other side of the membrane. Bacterial cell wall biosynthesis inhibitors form a major class of antibiotics.

Reactions:
* UDP-N-acetyl-alpha-D-glucosamine => UDP-N-acetyl-3-(1-carboxyvinyl)-D-glucosamine. Phosphoenolpyruvate + UDP-N-acetyl-alpha-D-glucosamine <=> UDP-N-acetyl-3-(1-carboxyvinyl)-D-glucosamine + Orthophosphate (R00660, EC 2.5.1.7). Catalysed by UDP-N-acetylglucosamine 1-carboxyvinyltransferase: murA (IVG45_17800).
* UDP-N-acetyl-3-(1-carboxyvinyl)-D-glucosamine => UDP-N-acetylmuramate. UDP-N-acetylmuramate + NAD+ <=> UDP-N-acetyl-3-(1-carboxyvinyl)-D-glucosamine + NADH + H+ (R03191, EC 1.3.1.98). Catalysed by UDP-N-acetylmuramate dehydrogenase: murB (IVG45_16835).
* UDP-N-acetylmuramate => UDP-N-acetylmuramoyl-L-alanine. ATP + UDP-N-acetylmuramate + L-Alanine <=> ADP + Orthophosphate + UDP-N-acetylmuramoyl-L-alanine (R03193, EC 6.3.2.8). Catalysed by UDP-N-acetylmuramate--alanine ligase: murC (IVG45_16840).
* UDP-N-acetylmuramoyl-L-alanine => UDP-N-acetylmuramoyl-L-alanyl-D-glutamate. ATP + UDP-N-acetylmuramoyl-L-alanine + D-Glutamate <=> ADP + Orthophosphate + UDP-N-acetylmuramoyl-L-alanyl-D-glutamate (R02783, EC 6.3.2.9). Catalysed by UDP-N-acetylmuramoylalanine--D-glutamate ligase: IVG45_16855.
* UDP-N-acetylmuramoyl-L-alanyl-gamma-D-glutamyl-L-lysine + D-Alanyl-D-alanine => UDPMurNAc(oyl-L-Ala-D-gamma-Glu-L-Lys-D-Ala-D-Ala). ATP + UDP-N-acetylmuramoyl-L-alanyl-gamma-D-glutamyl-L-lysine + D-Alanyl-D-alanine <=> ADP + Orthophosphate + UDPMurNAc(oyl-L-Ala-D-gamma-Glu-L-Lys-D-Ala-D-Ala) (R04573, EC 6.3.2.10). Catalysed by UDP-N-acetylmuramoyl-tripeptide--D-alanyl-D-alanine ligase: IVG45_16865.
* UDPMurNAc(oyl-L-Ala-D-gamma-Glu-L-Lys-D-Ala-D-Ala) + di-trans,poly-cis-Undecaprenyl phosphate => MurAc(oyl-L-Ala-D-gamma-Glu-L-Lys-D-Ala-D-Ala)-diphospho-undecaprenol. UDPMurNAc(oyl-L-Ala-D-gamma-Glu-L-Lys-D-Ala-D-Ala) + di-trans,poly-cis-Undecaprenyl phosphate <=> UMP + MurAc(oyl-L-Ala-D-gamma-Glu-L-Lys-D-Ala-D-Ala)-diphospho-undecaprenol (R05629, EC 2.7.8.13). Catalysed by phospho-N-acetylmuramoyl-pentapeptide-transferase: IVG45_16860.
* MurAc(oyl-L-Ala-D-gamma-Glu-L-Lys-D-Ala-D-Ala)-diphospho-undecaprenol => Undecaprenyl-diphospho-N-acetylmuramoyl-(N-acetylglucosamine)-L-alanyl-gamma-D-glutamyl-L-lysyl-D-alanyl-D-alanine. MurAc(oyl-L-Ala-D-gamma-Glu-L-Lys-D-Ala-D-Ala)-diphospho-undecaprenol + UDP-N-acetyl-alpha-D-glucosamine <=> Undecaprenyl-diphospho-N-acetylmuramoyl-(N-acetylglucosamine)-L-alanyl-gamma-D-glutamyl-L-lysyl-D-alanyl-D-alanine + UDP (R05662, EC 2.4.1.227). Catalysed by UDP-N-acetylglucosamine--N-acetylmuramyl-(pentapeptide) pyrophosphoryl-undecaprenol N-acetylglucosamine transferase: murG (IVG45_16845).
* UDP-N-acetylmuramoyl-L-alanyl-D-glutamate => UDP-N-acetylmuramoyl-L-alanyl-gamma-D-glutamyl-meso-2,6-diaminopimelate. ATP + UDP-N-acetylmuramoyl-L-alanyl-D-glutamate + meso-2,6-Diaminoheptanedioate <=> ADP + Orthophosphate + UDP-N-acetylmuramoyl-L-alanyl-gamma-D-glutamyl-meso-2,6-diaminopimelate (R02788, EC 6.3.2.13). Catalysed by UDP-N-acetylmuramoyl-L-alanyl-D-glutamate--2,6-diaminopimelate ligase: IVG45_16870.
* UDP-N-acetylmuramoyl-L-alanyl-gamma-D-glutamyl-meso-2,6-diaminopimelate + D-Alanyl-D-alanine => UDP-N-acetylmuramoyl-L-alanyl-D-glutamyl-6-carboxy-L-lysyl-D-alanyl-D-alanine. ATP + UDP-N-acetylmuramoyl-L-alanyl-gamma-D-glutamyl-meso-2,6-diaminopimelate + D-Alanyl-D-alanine <=> ADP + Orthophosphate + UDP-N-acetylmuramoyl-L-alanyl-D-glutamyl-6-carboxy-L-lysyl-D-alanyl-D-alanine (R04617, EC 6.3.2.10). Catalysed by UDP-N-acetylmuramoyl-tripeptide--D-alanyl-D-alanine ligase: IVG45_16865.
* UDP-N-acetylmuramoyl-L-alanyl-D-glutamyl-6-carboxy-L-lysyl-D-alanyl-D-alanine + di-trans,poly-cis-Undecaprenyl phosphate => Undecaprenyl-diphospho-N-acetylmuramoyl-L-alanyl-D-glutamyl-meso-2,6-diaminopimeloyl-D-alanyl-D-alanine. UDP-N-acetylmuramoyl-L-alanyl-D-glutamyl-6-carboxy-L-lysyl-D-alanyl-D-alanine + di-trans,poly-cis-Undecaprenyl phosphate <=> UMP + Undecaprenyl-diphospho-N-acetylmuramoyl-L-alanyl-D-glutamyl-meso-2,6-diaminopimeloyl-D-alanyl-D-alanine (R05630, EC 2.7.8.13). Catalysed by phospho-N-acetylmuramoyl-pentapeptide-transferase: IVG45_16860.
* Undecaprenyl-diphospho-N-acetylmuramoyl-L-alanyl-D-glutamyl-meso-2,6-diaminopimeloyl-D-alanyl-D-alanine => Undecaprenyl-diphospho-N-acetylmuramoyl-(N-acetylglucosamine)-L-alanyl-D-glutamyl-meso-2,6-diaminopimeloyl-D-alanyl-D-alanine. Undecaprenyl-diphospho-N-acetylmuramoyl-L-alanyl-D-glutamyl-meso-2,6-diaminopimeloyl-D-alanyl-D-alanine + UDP-N-acetyl-alpha-D-glucosamine <=> Undecaprenyl-diphospho-N-acetylmuramoyl-(N-acetylglucosamine)-L-alanyl-D-glutamyl-meso-2,6-diaminopimeloyl-D-alanyl-D-alanine + UDP (R05032, EC 2.4.1.227). Catalysed by UDP-N-acetylglucosamine--N-acetylmuramyl-(pentapeptide) pyrophosphoryl-undecaprenol N-acetylglucosamine transferase: murG.
* UDP-N-acetyl-3-(1-carboxyvinyl)-D-glucosamine => UDP-N-acetylmuramate. UDP-N-acetylmuramate + NADP+ <=> UDP-N-acetyl-3-(1-carboxyvinyl)-D-glucosamine + NADPH + H+ (R03192, EC 1.3.1.98). Catalysed by UDP-N-acetylmuramate dehydrogenase: murB.
* D-Alanine <=> D-Alanyl-D-alanine. ATP + 2 D-Alanine <=> ADP + Orthophosphate + D-Alanyl-D-alanine (R01150, EC 6.3.2.4). Catalysed by D-alanine-D-alanine ligase: IVG45_16830.
* trans,trans-Farnesyl diphosphate => di-trans,poly-cis-Undecaprenyl diphosphate. trans,trans-Farnesyl diphosphate + 8 Isopentenyl diphosphate <=> di-trans,poly-cis-Undecaprenyl diphosphate + 8 Diphosphate (R06447, EC 2.5.1.31). Catalysed by undecaprenyl diphosphate synthase: IVG45_04945.
* di-trans,poly-cis-Undecaprenyl diphosphate => di-trans,poly-cis-Undecaprenyl phosphate. di-trans,poly-cis-Undecaprenyl diphosphate + H2O <=> di-trans,poly-cis-Undecaprenyl phosphate + Orthophosphate (R05627, EC 3.6.1.27). Catalysed by undecaprenyl-diphosphatase: IVG45_18620; undecaprenyl-diphosphatase: IVG45_05105.

Other genes on the map:
* mtgA (IVG45_15735): monofunctional biosynthetic peptidoglycan transglycosylase [K03814; EC 2.4.99.28]
* IVG45_16970: penicillin-binding protein 1A [K05366; EC 2.4.99.28, 3.4.16.4]
* mrcB (IVG45_08590): penicillin-binding protein 1B [K05365; EC 2.4.99.28, 3.4.16.4]
* ftsW (IVG45_16850): putative lipid II flippase FtsW [K03588; EC 2.4.99.28]
* rodA (IVG45_13605): rod shape-determining protein RodA [K05837; EC 2.4.99.28]
* mrdA (IVG45_13600): penicillin-binding protein 2 [K05515; EC 3.4.16.4]
* IVG45_16875: penicillin-binding protein 2 [K03587; EC 3.4.16.4]
* IVG45_08755: D-alanyl-D-alanine carboxypeptidase [K07258; EC 3.4.16.4]
* IVG45_13235: D-alanyl-D-alanine carboxypeptidase [K07258; EC 3.4.16.4]
